A KEGG organism pathway
Organism: Ehrlichia chaffeensis Wakulla (Prokaryotes > Bacteria > Alphaproteobacteria > Ehrlichia) (part 1 of 3)
The steps and any description are KEGG's general ones. This genome's genes are matched to them by orthology.

Reaction sequence 1
(1) Acetyl-[acyl-carrier protein] + Malonyl-[acyl-carrier protein] <=> Acetoacetyl-[acp]. Acetyl-[acyl-carrier protein] + Malonyl-[acyl-carrier protein] <=> Acetoacetyl-[acp] + CO2 + Acyl-carrier protein (R04355, EC 2.3.1.179). Catalysed by 3-oxoacyl-[acyl-carrier-protein] synthase II: fabF (ECHWAK_0266).
(2) Acetoacetyl-[acp] <=> (3R)-3-Hydroxybutanoyl-[acyl-carrier protein]. (3R)-3-Hydroxybutanoyl-[acyl-carrier protein] + NADP+ <=> Acetoacetyl-[acp] + NADPH + H+ (R04533, EC 1.1.1.100). Catalysed by 3-oxoacyl-[acyl-carrier protein] reductase: fabG (ECHWAK_0457).
(3) (3R)-3-Hydroxybutanoyl-[acyl-carrier protein] <=> But-2-enoyl-[acyl-carrier protein]. (3R)-3-Hydroxybutanoyl-[acyl-carrier protein] <=> But-2-enoyl-[acyl-carrier protein] + H2O (R04428, EC 4.2.1.59). Catalysed by 3-hydroxyacyl-[acyl-carrier-protein] dehydratase: fabZ (ECHWAK_0099).
(4) But-2-enoyl-[acyl-carrier protein] <=> Butyryl-[acp]. Butyryl-[acp] + NAD+ <=> But-2-enoyl-[acyl-carrier protein] + NADH + H+ (R04429, EC 1.3.1.9). Catalysed by enoyl-[acyl-carrier protein] reductase I: fabI (ECHWAK_0328); enoyl-[acyl-carrier protein] reductase II: ECHWAK_0184. Alternatively: Butyryl-[acp] + NADP+ <=> But-2-enoyl-[acyl-carrier protein] + NADPH + H+ (R04430, EC 1.3.1.10). Catalysed by enoyl-[acyl-carrier protein] reductase I: fabI.
(5) Butyryl-[acp] + Malonyl-[acyl-carrier protein] <=> 3-Oxohexanoyl-[acp]. Butyryl-[acp] + Malonyl-[acyl-carrier protein] <=> 3-Oxohexanoyl-[acp] + CO2 + Acyl-carrier protein (R04952, EC 2.3.1.179). Catalysed by 3-oxoacyl-[acyl-carrier-protein] synthase II: fabF.
(6) 3-Oxohexanoyl-[acp] <=> (3R)-3-Hydroxyhexanoyl-[acyl-carrier protein]. (3R)-3-Hydroxyhexanoyl-[acyl-carrier protein] + NADP+ <=> 3-Oxohexanoyl-[acp] + NADPH + H+ (R04953, EC 1.1.1.100). Catalysed by 3-oxoacyl-[acyl-carrier protein] reductase: fabG.
(7) (3R)-3-Hydroxyhexanoyl-[acyl-carrier protein] <=> trans-Hex-2-enoyl-[acp]. (3R)-3-Hydroxyhexanoyl-[acyl-carrier protein] <=> trans-Hex-2-enoyl-[acp] + H2O (R04954, EC 4.2.1.59). Catalysed by 3-hydroxyacyl-[acyl-carrier-protein] dehydratase: fabZ.
(8) trans-Hex-2-enoyl-[acp] <=> Hexanoyl-[acp]. Hexanoyl-[acp] + NAD+ <=> trans-Hex-2-enoyl-[acp] + NADH + H+ (R04955, EC 1.3.1.9). Catalysed by enoyl-[acyl-carrier protein] reductase I: fabI; enoyl-[acyl-carrier protein] reductase II: ECHWAK_0184. Alternatively: Hexanoyl-[acp] + NADP+ <=> trans-Hex-2-enoyl-[acp] + NADPH + H+ (R04956, EC 1.3.1.10). Catalysed by enoyl-[acyl-carrier protein] reductase I: fabI.
(9) Hexanoyl-[acp] + Malonyl-[acyl-carrier protein] <=> 3-Oxooctanoyl-[acp]. Hexanoyl-[acp] + Malonyl-[acyl-carrier protein] <=> 3-Oxooctanoyl-[acp] + CO2 + Acyl-carrier protein (R04957, EC 2.3.1.179). Catalysed by 3-oxoacyl-[acyl-carrier-protein] synthase II: fabF.
(10) 3-Oxooctanoyl-[acp] <=> (3R)-3-Hydroxyoctanoyl-[acyl-carrier protein]. (3R)-3-Hydroxyoctanoyl-[acyl-carrier protein] + NADP+ <=> 3-Oxooctanoyl-[acp] + NADPH + H+ (R04536, EC 1.1.1.100). Catalysed by 3-oxoacyl-[acyl-carrier protein] reductase: fabG.
(11) (3R)-3-Hydroxyoctanoyl-[acyl-carrier protein] <=> trans-Oct-2-enoyl-[acp]. (3R)-3-Hydroxyoctanoyl-[acyl-carrier protein] <=> trans-Oct-2-enoyl-[acp] + H2O (R04537, EC 4.2.1.59). Catalysed by 3-hydroxyacyl-[acyl-carrier-protein] dehydratase: fabZ.
(12) trans-Oct-2-enoyl-[acp] <=> Octanoyl-[acp]. Octanoyl-[acp] + NAD+ <=> trans-Oct-2-enoyl-[acp] + NADH + H+ (R04958, EC 1.3.1.9). Catalysed by enoyl-[acyl-carrier protein] reductase I: fabI; enoyl-[acyl-carrier protein] reductase II: ECHWAK_0184. Alternatively: Octanoyl-[acp] + NADP+ <=> trans-Oct-2-enoyl-[acp] + NADPH + H+ (R04959, EC 1.3.1.10). Catalysed by enoyl-[acyl-carrier protein] reductase I: fabI.
(13) Octanoyl-[acp] + Malonyl-[acyl-carrier protein] <=> 3-Oxodecanoyl-[acp]. Octanoyl-[acp] + Malonyl-[acyl-carrier protein] <=> 3-Oxodecanoyl-[acp] + CO2 + Acyl-carrier protein (R04960, EC 2.3.1.179). Catalysed by 3-oxoacyl-[acyl-carrier-protein] synthase II: fabF.
(14) 3-Oxodecanoyl-[acp] <=> (3R)-3-Hydroxydecanoyl-[acyl-carrier protein]. (3R)-3-Hydroxydecanoyl-[acyl-carrier protein] + NADP+ <=> 3-Oxodecanoyl-[acp] + NADPH (R04534, EC 1.1.1.100). Catalysed by 3-oxoacyl-[acyl-carrier protein] reductase: fabG.
(15) (3R)-3-Hydroxydecanoyl-[acyl-carrier protein] <=> trans-Dec-2-enoyl-[acp]. (3R)-3-Hydroxydecanoyl-[acyl-carrier protein] <=> trans-Dec-2-enoyl-[acp] + H2O (R04535, EC 4.2.1.59). Catalysed by 3-hydroxyacyl-[acyl-carrier-protein] dehydratase: fabZ.
(16) trans-Dec-2-enoyl-[acp] <=> Decanoyl-[acp]. Decanoyl-[acp] + NAD+ <=> trans-Dec-2-enoyl-[acp] + NADH + H+ (R04961, EC 1.3.1.9). Catalysed by enoyl-[acyl-carrier protein] reductase I: fabI; enoyl-[acyl-carrier protein] reductase II: ECHWAK_0184. Alternatively: Decanoyl-[acp] + NADP+ <=> trans-Dec-2-enoyl-[acp] + NADPH + H+ (R04962, EC 1.3.1.10). Catalysed by enoyl-[acyl-carrier protein] reductase I: fabI.
(17) Decanoyl-[acp] + Malonyl-[acyl-carrier protein] <=> 3-Oxododecanoyl-[acp]. Decanoyl-[acp] + Malonyl-[acyl-carrier protein] <=> 3-Oxododecanoyl-[acp] + CO2 + Acyl-carrier protein (R04963, EC 2.3.1.179). Catalysed by 3-oxoacyl-[acyl-carrier-protein] synthase II: fabF.
(18) 3-Oxododecanoyl-[acp] <=> (3R)-3-Hydroxydodecanoyl-[acyl-carrier protein]. (3R)-3-Hydroxydodecanoyl-[acyl-carrier protein] + NADP+ <=> 3-Oxododecanoyl-[acp] + NADPH + H+ (R04964, EC 1.1.1.100). Catalysed by 3-oxoacyl-[acyl-carrier protein] reductase: fabG.
(19) (3R)-3-Hydroxydodecanoyl-[acyl-carrier protein] <=> trans-Dodec-2-enoyl-[acp]. (3R)-3-Hydroxydodecanoyl-[acyl-carrier protein] <=> trans-Dodec-2-enoyl-[acp] + H2O (R04965, EC 4.2.1.59). Catalysed by 3-hydroxyacyl-[acyl-carrier-protein] dehydratase: fabZ.
(20) trans-Dodec-2-enoyl-[acp] <=> Dodecanoyl-[acyl-carrier protein]. Dodecanoyl-[acyl-carrier protein] + NAD+ <=> trans-Dodec-2-enoyl-[acp] + NADH + H+ (R04724, EC 1.3.1.9). Catalysed by enoyl-[acyl-carrier protein] reductase I: fabI; enoyl-[acyl-carrier protein] reductase II: ECHWAK_0184. Alternatively: Dodecanoyl-[acyl-carrier protein] + NADP+ <=> trans-Dodec-2-enoyl-[acp] + NADPH + H+ (R04725, EC 1.3.1.10). Catalysed by enoyl-[acyl-carrier protein] reductase I: fabI.
(21) Dodecanoyl-[acyl-carrier protein] + Malonyl-[acyl-carrier protein] <=> 3-Oxotetradecanoyl-[acp]. Dodecanoyl-[acyl-carrier protein] + Malonyl-[acyl-carrier protein] <=> 3-Oxotetradecanoyl-[acp] + CO2 + Acyl-carrier protein (R04726, EC 2.3.1.179). Catalysed by 3-oxoacyl-[acyl-carrier-protein] synthase II: fabF.
(22) 3-Oxotetradecanoyl-[acp] <=> (3R)-3-Hydroxytetradecanoyl-[acyl-carrier protein]. (3R)-3-Hydroxytetradecanoyl-[acyl-carrier protein] + NADP+ <=> 3-Oxotetradecanoyl-[acp] + NADPH + H+ (R04566, EC 1.1.1.100). Catalysed by 3-oxoacyl-[acyl-carrier protein] reductase: fabG.
(23) (3R)-3-Hydroxytetradecanoyl-[acyl-carrier protein] <=> trans-Tetradec-2-enoyl-[acp]. (3R)-3-Hydroxytetradecanoyl-[acyl-carrier protein] <=> trans-Tetradec-2-enoyl-[acp] + H2O (R04568, EC 4.2.1.59). Catalysed by 3-hydroxyacyl-[acyl-carrier-protein] dehydratase: fabZ.
(24) trans-Tetradec-2-enoyl-[acp] <=> Tetradecanoyl-[acp]. Tetradecanoyl-[acp] + NAD+ <=> trans-Tetradec-2-enoyl-[acp] + NADH + H+ (R04966, EC 1.3.1.9). Catalysed by enoyl-[acyl-carrier protein] reductase I: fabI; enoyl-[acyl-carrier protein] reductase II: ECHWAK_0184. Alternatively: Tetradecanoyl-[acp] + NADP+ <=> trans-Tetradec-2-enoyl-[acp] + NADPH + H+ (R04967, EC 1.3.1.10). Catalysed by enoyl-[acyl-carrier protein] reductase I: fabI.
(25) Tetradecanoyl-[acp] + Malonyl-[acyl-carrier protein] <=> 3-Oxohexadecanoyl-[acp]. Tetradecanoyl-[acp] + Malonyl-[acyl-carrier protein] <=> 3-Oxohexadecanoyl-[acp] + CO2 + Acyl-carrier protein (R04968, EC 2.3.1.179). Catalysed by 3-oxoacyl-[acyl-carrier-protein] synthase II: fabF.
(26) 3-Oxohexadecanoyl-[acp] <=> (3R)-3-Hydroxypalmitoyl-[acyl-carrier protein]. (3R)-3-Hydroxypalmitoyl-[acyl-carrier protein] + NADP+ <=> 3-Oxohexadecanoyl-[acp] + NADPH + H+ (R04543, EC 1.1.1.100). Catalysed by 3-oxoacyl-[acyl-carrier protein] reductase: fabG.
(27) (3R)-3-Hydroxypalmitoyl-[acyl-carrier protein] <=> trans-Hexadec-2-enoyl-[acp]. (3R)-3-Hydroxypalmitoyl-[acyl-carrier protein] <=> trans-Hexadec-2-enoyl-[acp] + H2O (R04544, EC 4.2.1.59). Catalysed by 3-hydroxyacyl-[acyl-carrier-protein] dehydratase: fabZ.
(28) trans-Hexadec-2-enoyl-[acp] <=> Hexadecanoyl-[acp]. Hexadecanoyl-[acp] + NAD+ <=> trans-Hexadec-2-enoyl-[acp] + NADH + H+ (R04969, EC 1.3.1.9). Catalysed by enoyl-[acyl-carrier protein] reductase I: fabI; enoyl-[acyl-carrier protein] reductase II: ECHWAK_0184. Alternatively: Hexadecanoyl-[acp] + NADP+ <=> trans-Hexadec-2-enoyl-[acp] + NADPH + H+ (R04970, EC 1.3.1.10). Catalysed by enoyl-[acyl-carrier protein] reductase I: fabI.

Reaction sequence 2
(1) L-Aspartate <=> 4-Phospho-L-aspartate. ATP + L-Aspartate <=> ADP + 4-Phospho-L-aspartate (R00480, EC 2.7.2.4). Catalysed by aspartate kinase: ECHWAK_0163.
(2) 4-Phospho-L-aspartate <=> L-Aspartate 4-semialdehyde. L-Aspartate 4-semialdehyde + Orthophosphate + NADP+ <=> 4-Phospho-L-aspartate + NADPH + H+ (R02291, EC 1.2.1.11). Catalysed by aspartate-semialdehyde dehydrogenase: asd (ECHWAK_0014).
(3) L-Aspartate 4-semialdehyde <=> (2S,4S)-4-Hydroxy-2,3,4,5-tetrahydrodipicolinate. L-Aspartate 4-semialdehyde + Pyruvate <=> (2S,4S)-4-Hydroxy-2,3,4,5-tetrahydrodipicolinate + H2O (R10147, EC 4.3.3.7). Catalysed by 4-hydroxy-tetrahydrodipicolinate synthase: dapA (ECHWAK_0314).
(4) (2S,4S)-4-Hydroxy-2,3,4,5-tetrahydrodipicolinate <=> 2,3,4,5-Tetrahydrodipicolinate. 2,3,4,5-Tetrahydrodipicolinate + NAD+ + H2O <=> (2S,4S)-4-Hydroxy-2,3,4,5-tetrahydrodipicolinate + NADH + H+ (R04198, EC 1.17.1.8). Catalysed by 4-hydroxy-tetrahydrodipicolinate reductase: dapB (ECHWAK_0674). Alternatively: 2,3,4,5-Tetrahydrodipicolinate + NADP+ + H2O <=> (2S,4S)-4-Hydroxy-2,3,4,5-tetrahydrodipicolinate + NADPH + H+ (R04199, EC 1.17.1.8). Catalysed by 4-hydroxy-tetrahydrodipicolinate reductase: dapB.
(5) 2,3,4,5-Tetrahydrodipicolinate <=> N-Succinyl-2-L-amino-6-oxoheptanedioate. Succinyl-CoA + 2,3,4,5-Tetrahydrodipicolinate + H2O <=> CoA + N-Succinyl-2-L-amino-6-oxoheptanedioate (R04365, EC 2.3.1.117). Catalysed by 2,3,4,5-tetrahydropyridine-2,6-dicarboxylate N-succinyltransferase: dapD (ECHWAK_1014).
(6) N-Succinyl-2-L-amino-6-oxoheptanedioate <=> N-Succinyl-LL-2,6-diaminoheptanedioate. N-Succinyl-LL-2,6-diaminoheptanedioate + 2-Oxoglutarate <=> N-Succinyl-2-L-amino-6-oxoheptanedioate + L-Glutamate (R04475, EC 2.6.1.17). Catalysed by acetylornithine/N-succinyldiaminopimelate aminotransferase: argD (ECHWAK_0261).
(7) N-Succinyl-LL-2,6-diaminoheptanedioate <=> LL-2,6-Diaminoheptanedioate. N-Succinyl-LL-2,6-diaminoheptanedioate + H2O <=> Succinate + LL-2,6-Diaminoheptanedioate (R02734, EC 3.5.1.18). Catalysed by succinyl-diaminopimelate desuccinylase: dapE (ECHWAK_0944).
(8) LL-2,6-Diaminoheptanedioate <=> meso-2,6-Diaminoheptanedioate (R02735, EC 5.1.1.7). Catalysed by diaminopimelate epimerase: dapF (ECHWAK_1021).
(9) meso-2,6-Diaminoheptanedioate <=> L-Lysine. meso-2,6-Diaminoheptanedioate <=> L-Lysine + CO2 (R00451, EC 4.1.1.20). Catalysed by diaminopimelate decarboxylase: lysA (ECHWAK_0631).

Reaction sequence 3
(1) ADP <=> dADP. dADP + Thioredoxin disulfide + H2O <=> Thioredoxin + ADP (R02017, EC 1.17.4.1). Catalysed by ribonucleoside-diphosphate reductase alpha chain: ECHWAK_0658; ribonucleoside-diphosphate reductase beta chain: ECHWAK_0372.
(2) dADP <=> dATP. ATP + dADP <=> ADP + dATP (R01137, EC 2.7.4.6). Catalysed by nucleoside-diphosphate kinase: ECHWAK_0063.
(3) New starting compound: GDP <=> dGDP. dGDP + Thioredoxin disulfide + H2O <=> GDP + Thioredoxin (R02019, EC 1.17.4.1). Catalysed by ribonucleoside-diphosphate reductase alpha chain: ECHWAK_0658; ribonucleoside-diphosphate reductase beta chain: ECHWAK_0372.
(4) dGDP <=> dGTP. ATP + dGDP <=> ADP + dGTP (R01857, EC 2.7.4.6). Catalysed by nucleoside-diphosphate kinase: ECHWAK_0063.
(5) New starting compound: CDP <=> dCDP. dCDP + Thioredoxin disulfide + H2O <=> Thioredoxin + CDP (R02024, EC 1.17.4.1). Catalysed by ribonucleoside-diphosphate reductase alpha chain: ECHWAK_0658; ribonucleoside-diphosphate reductase beta chain: ECHWAK_0372.
(6) dCDP <=> dCTP. ATP + dCDP <=> ADP + dCTP (R02326, EC 2.7.4.6). Catalysed by nucleoside-diphosphate kinase: ECHWAK_0063.
(7) New starting compound: UDP <=> dUDP. dUDP + Thioredoxin disulfide + H2O <=> Thioredoxin + UDP (R02018, EC 1.17.4.1). Catalysed by ribonucleoside-diphosphate reductase alpha chain: ECHWAK_0658; ribonucleoside-diphosphate reductase beta chain: ECHWAK_0372.
(8) dUDP <=> dUTP. ATP + dUDP <=> ADP + dUTP (R02331, EC 2.7.4.6). Catalysed by nucleoside-diphosphate kinase: ECHWAK_0063.

Reaction sequence 4
(1) Oxaloacetate + Acetyl-CoA <=> Citrate. Citrate + CoA <=> Acetyl-CoA + H2O + Oxaloacetate (R00351, EC 2.3.3.1). Catalysed by citrate synthase: gltA (ECHWAK_0967).
(2) Citrate <=> Isocitrate. Citrate <=> cis-Aconitate + H2O (R01325, EC 4.2.1.3). Catalysed by aconitate hydratase A / 2-methylisocitrate dehydratase: ECHWAK_0137. Then: Isocitrate <=> cis-Aconitate + H2O (R01900, EC 4.2.1.3). Catalysed by aconitate hydratase A / 2-methylisocitrate dehydratase: ECHWAK_0137. Alternatively: Citrate <=> Isocitrate (R01324, EC 4.2.1.3). Catalysed by aconitate hydratase A / 2-methylisocitrate dehydratase: ECHWAK_0137.
(3) Isocitrate <=> 2-Oxoglutarate. Isocitrate + NADP+ <=> Oxalosuccinate + NADPH + H+ (R01899, EC 1.1.1.42). Catalysed by isocitrate dehydrogenase: icd (ECHWAK_0066). Then: Oxalosuccinate <=> 2-Oxoglutarate + CO2 (R00268, EC 1.1.1.42). Catalysed by isocitrate dehydrogenase: icd. Alternatively: Isocitrate + NADP+ <=> 2-Oxoglutarate + CO2 + NADPH + H+ (R00267, EC 1.1.1.42). Catalysed by isocitrate dehydrogenase: icd.

Reaction sequence 5
(1) UDP <=> dUDP. Reaction R02018 (ECHWAK_0658, ECHWAK_0372), as in step 7 of reaction sequence 3.
(2) dUDP <=> dUTP. Reaction R02331 (ECHWAK_0063), as in step 8 of reaction sequence 3.
(3) dUTP <=> dUMP. dUTP + H2O <=> dUMP + Diphosphate (R02100, EC 3.6.1.23). Catalysed by dUTP diphosphatase: dut (ECHWAK_0615).
(4) dUMP <=> dTMP. 5,10-Methylenetetrahydrofolate + dUMP + NADPH + H+ <=> Tetrahydrofolate + dTMP + NADP+ (R06613, EC 2.1.1.148). Catalysed by thymidylate synthase (FAD): thyX (ECHWAK_0788).
(5) dTMP <=> dTDP. ATP + dTMP <=> ADP + dTDP (R02094, EC 2.7.4.9). Catalysed by dTMP kinase: tmk (ECHWAK_0865).
(6) dTDP <=> dTTP. ATP + dTDP <=> ADP + dTTP (R02093, EC 2.7.4.6). Catalysed by nucleoside-diphosphate kinase: ECHWAK_0063.

Reaction sequence 6
(1) L-Glutamate <=> N-Acetyl-L-glutamate. Acetyl-CoA + L-Glutamate <=> CoA + N-Acetyl-L-glutamate (R00259, EC 2.3.1.1). Catalysed by glutamate N-acetyltransferase / amino-acid N-acetyltransferase: argJ (ECHWAK_0452).
(2) N-Acetyl-L-glutamate <=> N-Acetyl-L-glutamate 5-phosphate. ATP + N-Acetyl-L-glutamate <=> ADP + N-Acetyl-L-glutamate 5-phosphate (R02649, EC 2.7.2.8). Catalysed by acetylglutamate kinase: argB (ECHWAK_0532).
(3) N-Acetyl-L-glutamate 5-phosphate <=> N-Acetyl-L-glutamate 5-semialdehyde. N-Acetyl-L-glutamate 5-semialdehyde + Orthophosphate + NADP+ <=> N-Acetyl-L-glutamate 5-phosphate + NADPH + H+ (R03443, EC 1.2.1.38). Catalysed by N-acetyl-gamma-glutamyl-phosphate reductase: argC (ECHWAK_0147).
(4) N-Acetyl-L-glutamate 5-semialdehyde <=> N-Acetylornithine. N-Acetylornithine + 2-Oxoglutarate <=> N-Acetyl-L-glutamate 5-semialdehyde + L-Glutamate (R02283, EC 2.6.1.11). Catalysed by acetylornithine/N-succinyldiaminopimelate aminotransferase: argD.
(5) N-Acetylornithine <=> L-Ornithine. N-Acetylornithine + L-Glutamate <=> L-Ornithine + N-Acetyl-L-glutamate (R02282, EC 2.3.1.35). Catalysed by glutamate N-acetyltransferase / amino-acid N-acetyltransferase: argJ.

Reaction sequence 7
(1) IMP <=> Xanthosine 5'-phosphate. IMP + NAD+ + H2O <=> Xanthosine 5'-phosphate + NADH + H+ (R01130, EC 1.1.1.205). Catalysed by IMP dehydrogenase: guaB (ECHWAK_0869).
(2) Xanthosine 5'-phosphate <=> GMP. ATP + Xanthosine 5'-phosphate + Ammonia <=> AMP + Diphosphate + GMP (R01230, EC 6.3.5.2). Catalysed by GMP synthase (glutamine-hydrolysing): guaA (ECHWAK_0968). Alternatively: ATP + Xanthosine 5'-phosphate + L-Glutamine + H2O <=> AMP + Diphosphate + GMP + L-Glutamate (R01231, EC 6.3.5.2). Catalysed by GMP synthase (glutamine-hydrolysing): guaA.
(3) GMP <=> GDP. ATP + GMP <=> ADP + GDP (R00332, EC 2.7.4.8). Catalysed by guanylate kinase: gmk (ECHWAK_0783).
(4) GDP <=> GTP. ATP + GDP <=> ADP + GTP (R00330, EC 2.7.4.6). Catalysed by nucleoside-diphosphate kinase: ECHWAK_0063.

Reaction sequence 8
(1) UMP <=> UDP. ATP + UMP <=> ADP + UDP (R00158, EC 2.7.4.22). Catalysed by uridylate kinase: pyrH (ECHWAK_0832).
(2) UDP <=> UTP. ATP + UDP <=> ADP + UTP (R00156, EC 2.7.4.6). Catalysed by nucleoside-diphosphate kinase: ECHWAK_0063.
(3) UTP <=> CTP. ATP + UTP + Ammonia <=> ADP + Orthophosphate + CTP (R00571, EC 6.3.4.2). Catalysed by CTP synthase: pyrG (ECHWAK_0918). Alternatively: ATP + UTP + L-Glutamine + H2O <=> ADP + Orthophosphate + CTP + L-Glutamate (R00573, EC 6.3.4.2). Catalysed by CTP synthase: pyrG.
(4) CTP <=> CDP. ATP + CDP <=> ADP + CTP (R00570, EC 2.7.4.6). Catalysed by nucleoside-diphosphate kinase: ECHWAK_0063.

Reaction sequence 9
(1) D-Fructose 6-phosphate + D-Glyceraldehyde 3-phosphate <=> D-Erythrose 4-phosphate + D-Xylulose 5-phosphate (R01067, EC 2.2.1.1). Catalysed by transketolase: tkt (ECHWAK_0653).
(2) D-Erythrose 4-phosphate + D-Fructose 6-phosphate <=> Sedoheptulose 7-phosphate + D-Glyceraldehyde 3-phosphate. Sedoheptulose 7-phosphate + D-Glyceraldehyde 3-phosphate <=> D-Erythrose 4-phosphate + D-Fructose 6-phosphate (R08575, EC 2.2.1.2). Catalysed by transaldolase: ECHWAK_0546.
(3) Sedoheptulose 7-phosphate + D-Glyceraldehyde 3-phosphate <=> D-Ribose 5-phosphate + D-Xylulose 5-phosphate (R01641, EC 2.2.1.1). Catalysed by transketolase: tkt.
(4) D-Xylulose 5-phosphate <=> D-Ribulose 5-phosphate. D-Ribulose 5-phosphate <=> D-Xylulose 5-phosphate (R01529, EC 5.1.3.1). Catalysed by ribulose-phosphate 3-epimerase: rpe (ECHWAK_0994).
(5) D-Ribulose 5-phosphate <=> D-Ribose 5-phosphate. D-Ribose 5-phosphate <=> D-Ribulose 5-phosphate (R01056, EC 5.3.1.6). Catalysed by ribose 5-phosphate isomerase B: rpiB (ECHWAK_0489).

Reaction sequence 10
(1) Pimeloyl-[acyl-carrier protein] <=> 8-Amino-7-oxononanoate. Pimeloyl-[acyl-carrier protein] + L-Alanine <=> 8-Amino-7-oxononanoate + Acyl-carrier protein + CO2 (R10124, EC 2.3.1.47). Catalysed by 8-amino-7-oxononanoate synthase: ECHWAK_0208.
(2) New starting compound: Pimeloyl-CoA <=> 8-Amino-7-oxononanoate. Pimeloyl-CoA + L-Alanine <=> 8-Amino-7-oxononanoate + CoA + CO2 (R03210, EC 2.3.1.47). Catalysed by 8-amino-7-oxononanoate synthase: ECHWAK_0208.
(3) 8-Amino-7-oxononanoate <=> 7,8-Diaminononanoate. S-Adenosyl-L-methionine + 8-Amino-7-oxononanoate <=> S-Adenosyl-4-methylthio-2-oxobutanoate + 7,8-Diaminononanoate (R03231, EC 2.6.1.62). Catalysed by adenosylmethionine---8-amino-7-oxononanoate aminotransferase: bioA (ECHWAK_0461).
(4) 7,8-Diaminononanoate <=> Dethiobiotin. ATP + 7,8-Diaminononanoate + CO2 <=> ADP + Orthophosphate + Dethiobiotin (R03182, EC 6.3.3.3). Catalysed by dethiobiotin synthetase: bioD (ECHWAK_0068).
(5) Dethiobiotin <=> Biotin. Dethiobiotin + Sulfur donor + 2 S-Adenosyl-L-methionine + 2 e- + 2 H+ <=> Biotin + 2 L-Methionine + 2 5'-Deoxyadenosine (R01078, EC 2.8.1.6). Catalysed by biotin synthase: bioB (ECHWAK_0755).

Reaction sequence 11
(1) IMP <=> N6-(1,2-Dicarboxyethyl)-AMP. GTP + IMP + L-Aspartate <=> GDP + Orthophosphate + N6-(1,2-Dicarboxyethyl)-AMP (R01135, EC 6.3.4.4). Catalysed by adenylosuccinate synthase: purA (ECHWAK_0656).
(2) N6-(1,2-Dicarboxyethyl)-AMP <=> AMP. N6-(1,2-Dicarboxyethyl)-AMP <=> Fumarate + AMP (R01083, EC 4.3.2.2). Catalysed by adenylosuccinate lyase: purB (ECHWAK_0292).
(3) AMP <=> ADP. ATP + AMP <=> 2 ADP (R00127, EC 2.7.4.3). Catalysed by adenylate kinase: ECHWAK_0685.
(4) ADP <=> ATP. ATP + NDP <=> ADP + Nucleoside triphosphate (R00331, EC 2.7.4.6). Catalysed by nucleoside-diphosphate kinase: ECHWAK_0063.

Reaction sequence 12
(1) Octanoyl-[acp] <=> [Lipoyl-carrier protein E2]-N6-octanoyl-L-lysine. Octanoyl-[acp] + Lipoyl-carrier protein E2 <=> [Lipoyl-carrier protein E2]-N6-octanoyl-L-lysine + Acyl-carrier protein (R12427, EC 2.3.1.181). Catalysed by lipoyl(octanoyl) transferase: lipB (ECHWAK_0740).
(2) [Lipoyl-carrier protein E2]-N6-octanoyl-L-lysine <=> Enzyme N6-(dihydrolipoyl)lysine. [Lipoyl-carrier protein E2]-N6-octanoyl-L-lysine + [Fe-S] cluster scaffold protein carrying a [4Fe-4S]2+ cluster + 2 S-Adenosyl-L-methionine + 2 Reduced [2Fe-2S] ferredoxin + 8 H+ <=> Enzyme N6-(dihydrolipoyl)lysine + [Fe-S] cluster scaffold protein + 2 Hydrogen sulfide + 4 Fe2+ + 2 L-Methionine + 2 5'-Deoxyadenosine + 2 Oxidized [2Fe-2S] ferredoxin (R12423, EC 2.8.1.8). Catalysed by lipoyl synthase: lipA (ECHWAK_0626).
(3) From the substrate of step 1: Octanoyl-[acp] <=> [Glycine cleavage system H]-N6-octanoyl-L-lysine. Octanoyl-[acp] + Glycine cleavage system H <=> [Glycine cleavage system H]-N6-octanoyl-L-lysine + Acyl-carrier protein (R12428, EC 2.3.1.181). Catalysed by lipoyl(octanoyl) transferase: lipB.
(4) [Glycine cleavage system H]-N6-octanoyl-L-lysine <=> Dihydrolipoylprotein. [Glycine cleavage system H]-N6-octanoyl-L-lysine + [Fe-S] cluster scaffold protein carrying a [4Fe-4S]2+ cluster + 2 S-Adenosyl-L-methionine + 2 Reduced [2Fe-2S] ferredoxin + 8 H+ <=> Dihydrolipoylprotein + [Fe-S] cluster scaffold protein + 2 Hydrogen sulfide + 4 Fe2+ + 2 L-Methionine + 2 5'-Deoxyadenosine + 2 Oxidized [2Fe-2S] ferredoxin (R12424, EC 2.8.1.8). Catalysed by lipoyl synthase: lipA.

Reaction sequence 13
(1) Phosphatidate <=> CDP-diacylglycerol. CTP + Phosphatidate <=> Diphosphate + CDP-diacylglycerol (R01799, EC 2.7.7.41). Catalysed by phosphatidate cytidylyltransferase: ECHWAK_0830.
(2) CDP-diacylglycerol <=> Phosphatidylserine. CDP-diacylglycerol + L-Serine <=> CMP + Phosphatidylserine (R01800, EC 2.7.8.8). Catalysed by CDP-diacylglycerol---serine O-phosphatidyltransferase: ECHWAK_0359.
(3) Phosphatidylserine <=> Phosphatidylethanolamine. Phosphatidylserine <=> Phosphatidylethanolamine + CO2 (R02055, EC 4.1.1.65). Catalysed by phosphatidylserine decarboxylase: ECHWAK_0361.

Reaction sequence 14
(1) Carbamoyl phosphate + L-Ornithine <=> L-Citrulline. Carbamoyl phosphate + L-Ornithine <=> Orthophosphate + L-Citrulline (R01398, EC 2.1.3.3). Catalysed by ornithine carbamoyltransferase: argF (ECHWAK_0997).
(2) L-Citrulline + L-Aspartate <=> N-(L-Arginino)succinate. ATP + L-Citrulline + L-Aspartate <=> AMP + Diphosphate + N-(L-Arginino)succinate (R01954, EC 6.3.4.5). Catalysed by argininosuccinate synthase: argG (ECHWAK_0449).
(3) N-(L-Arginino)succinate <=> L-Arginine + Fumarate. N-(L-Arginino)succinate <=> Fumarate + L-Arginine (R01086, EC 4.3.2.1). Catalysed by argininosuccinate lyase: argH (ECHWAK_0218).

Reaction sequence 15
(1) L-Glutamate <=> gamma-L-Glutamyl-L-cysteine. ATP + L-Glutamate + L-Cysteine <=> ADP + Orthophosphate + gamma-L-Glutamyl-L-cysteine (R00894, EC 6.3.2.2). Catalysed by glutamate---cysteine ligase: gshA (ECHWAK_0966).
(2) gamma-L-Glutamyl-L-cysteine <=> Glutathione. ATP + gamma-L-Glutamyl-L-cysteine + Glycine <=> ADP + Orthophosphate + Glutathione (R00497, EC 6.3.2.3). Catalysed by glutathione synthase: gshB (ECHWAK_0769).

Reaction sequence 16
(1) (S)-Malate <=> Pyruvate + CO2. (S)-Malate + NADP+ <=> Pyruvate + CO2 + NADPH + H+ (R00216, EC 1.1.1.40). Catalysed by malate dehydrogenase (oxaloacetate-decarboxylating)(NADP+): tme (ECHWAK_0914).
(2) Pyruvate <=> Phosphoenolpyruvate. ATP + Pyruvate + Orthophosphate <=> AMP + Phosphoenolpyruvate + Diphosphate (R00206, EC 2.7.9.1). Catalysed by pyruvate, orthophosphate dikinase: ppdK (ECHWAK_0776).

Reaction sequence 17
(1) L-Proline <=> (S)-1-Pyrroline-5-carboxylate. L-Proline + Quinone <=> (S)-1-Pyrroline-5-carboxylate + Hydroquinone (R01253, EC 1.5.5.2). Catalysed by RHH-type transcriptional regulator, proline utilization regulon repressor / proline dehydrogenase / delta 1-pyrroline-5-carboxylate dehydrogenase: ECHWAK_0459.
(2) (S)-1-Pyrroline-5-carboxylate <=> L-Glutamate 5-semialdehyde. L-Glutamate 5-semialdehyde <=> (S)-1-Pyrroline-5-carboxylate + H2O (R03314). Non-enzymatic.
(3) L-Glutamate 5-semialdehyde <=> L-Glutamate. L-Glutamate 5-semialdehyde + NADP+ + H2O <=> L-Glutamate + NADPH + H+ (R13148, EC 1.2.1.88). Catalysed by RHH-type transcriptional regulator, proline utilization regulon repressor / proline dehydrogenase / delta 1-pyrroline-5-carboxylate dehydrogenase: ECHWAK_0459.

Reaction sequence 18
(1) Acetyl-CoA + Oxaloacetate <=> Citrate. Reaction R00351 (gltA), as in step 1 of reaction sequence 4.
(2) Citrate <=> Isocitrate. Reaction R01325 (ECHWAK_0137), as in step 2 of reaction sequence 4. Then: Reaction R01900 (ECHWAK_0137), as in step 2 of reaction sequence 4. Alternatively: Reaction R01324 (ECHWAK_0137), as in step 2 of reaction sequence 4.
(3) Isocitrate <=> 2-Oxoglutarate. Reaction R01899 (icd), as in step 3 of reaction sequence 4. Then: Reaction R00268 (icd), as in step 3 of reaction sequence 4. Alternatively: Reaction R00267 (icd), as in step 3 of reaction sequence 4.
(4) 2-Oxoglutarate + Enzyme N6-(lipoyl)lysine => [Dihydrolipoyllysine-residue succinyltransferase] S-succinyldihydrolipoyllysine. 2-Oxoglutarate + Thiamin diphosphate <=> 3-Carboxy-1-hydroxypropyl-ThPP + CO2 (R00621, EC 1.2.4.2). Catalysed by 2-oxoglutarate dehydrogenase E1 component: sucA (ECHWAK_0312). Then: 3-Carboxy-1-hydroxypropyl-ThPP + Enzyme N6-(lipoyl)lysine <=> [Dihydrolipoyllysine-residue succinyltransferase] S-succinyldihydrolipoyllysine + Thiamin diphosphate (R03316, EC 1.2.4.2). Catalysed by 2-oxoglutarate dehydrogenase E1 component: sucA. Alternatively: 2-Oxoglutarate + Enzyme N6-(lipoyl)lysine <=> [Dihydrolipoyllysine-residue succinyltransferase] S-succinyldihydrolipoyllysine + CO2 (R01700, EC 1.2.4.2). Catalysed by 2-oxoglutarate dehydrogenase E1 component: sucA.
(5) [Dihydrolipoyllysine-residue succinyltransferase] S-succinyldihydrolipoyllysine => Succinyl-CoA + Enzyme N6-(dihydrolipoyl)lysine. Succinyl-CoA + Enzyme N6-(dihydrolipoyl)lysine <=> CoA + [Dihydrolipoyllysine-residue succinyltransferase] S-succinyldihydrolipoyllysine (R02570, EC 2.3.1.61). Catalysed by 2-oxoglutarate dehydrogenase E2 component (dihydrolipoamide succinyltransferase): sucB (ECHWAK_0107).
(6) Enzyme N6-(dihydrolipoyl)lysine <=> Enzyme N6-(lipoyl)lysine. Enzyme N6-(dihydrolipoyl)lysine + NAD+ <=> Enzyme N6-(lipoyl)lysine + NADH + H+ (R07618, EC 1.8.1.4). Catalysed by dihydrolipoyl dehydrogenase: ECHWAK_0169, ECHWAK_0608.
(7) Succinyl-CoA <=> Succinate. ATP + Succinate + CoA <=> ADP + Orthophosphate + Succinyl-CoA (R00405, EC 6.2.1.5). Catalysed by succinyl-CoA synthetase alpha subunit: ECHWAK_0179; succinyl-CoA synthetase beta subunit: sucC (ECHWAK_0180).
(8) Succinate <=> Fumarate. Quinone + Succinate <=> Hydroquinone + Fumarate (R02164, EC 1.3.5.1). Catalysed by succinate dehydrogenase flavoprotein subunit: sdhA (ECHWAK_0791); succinate dehydrogenase iron-sulfur subunit: ECHWAK_0790.
(9) Fumarate <=> (S)-Malate. (S)-Malate <=> Fumarate + H2O (R01082, EC 4.2.1.2). Catalysed by fumarate hydratase, class II: fumC (ECHWAK_0734).
(10) (S)-Malate <=> Oxaloacetate. (S)-Malate + NAD+ <=> Oxaloacetate + NADH + H+ (R00342, EC 1.1.1.37). Catalysed by malate dehydrogenase: mdh (ECHWAK_0486).

Reaction sequence 19 (genes listed for only part of it)
(1) 5-Phospho-alpha-D-ribose 1-diphosphate + L-Glutamine <=> 5-Phosphoribosylamine. Reaction R01072. No gene is listed for this step.
(2) 5-Phosphoribosylamine <=> 5'-Phosphoribosylglycinamide. ATP + 5-Phosphoribosylamine + Glycine <=> ADP + Orthophosphate + 5'-Phosphoribosylglycinamide (R04144, EC 6.3.4.13). Catalysed by phosphoribosylamine---glycine ligase: purD (ECHWAK_0158).
(3) 5'-Phosphoribosylglycinamide <=> 5'-Phosphoribosyl-N-formylglycinamide. 10-Formyltetrahydrofolate + 5'-Phosphoribosylglycinamide <=> Tetrahydrofolate + 5'-Phosphoribosyl-N-formylglycinamide (R04325, EC 2.1.2.2). Catalysed by phosphoribosylglycinamide formyltransferase 1: purN (ECHWAK_0741).
(4) 5'-Phosphoribosyl-N-formylglycinamide <=> 2-(Formamido)-N1-(5'-phosphoribosyl)acetamidine. ATP + 5'-Phosphoribosyl-N-formylglycinamide + L-Glutamine + H2O <=> ADP + Orthophosphate + 2-(Formamido)-N1-(5'-phosphoribosyl)acetamidine + L-Glutamate (R04463, EC 6.3.5.3). Catalysed by phosphoribosylformylglycinamidine synthase subunit PurQ / glutaminase: ECHWAK_0749; phosphoribosylformylglycinamidine synthase subunit PurSL: ECHWAK_0756.
(5) 2-(Formamido)-N1-(5'-phosphoribosyl)acetamidine <=> Aminoimidazole ribotide. ATP + 2-(Formamido)-N1-(5'-phosphoribosyl)acetamidine <=> ADP + Orthophosphate + Aminoimidazole ribotide (R04208, EC 6.3.3.1). Catalysed by phosphoribosylformylglycinamidine cyclo-ligase: purM (ECHWAK_0763).
(6) Aminoimidazole ribotide <=> 5-Carboxyamino-1-(5-phospho-D-ribosyl)imidazole. ATP + Aminoimidazole ribotide + HCO3- <=> ADP + Orthophosphate + 5-Carboxyamino-1-(5-phospho-D-ribosyl)imidazole (R07404, EC 6.3.4.18). Catalysed by 5-(carboxyamino)imidazole ribonucleotide synthase: purK (ECHWAK_0135).
(7) 5-Carboxyamino-1-(5-phospho-D-ribosyl)imidazole <=> 1-(5-Phospho-D-ribosyl)-5-amino-4-imidazolecarboxylate (R07405, EC 5.4.99.18). Catalysed by 5-(carboxyamino)imidazole ribonucleotide mutase: purE (ECHWAK_0929).

This pathway is Metabolic pathways - Ehrlichia chaffeensis Wakulla.
KEGG pathway echw01100
Class: Pathway map
